Pathway: Biosynthesis of cofactors - Ctenocephalides felis (cat flea)
KEGG pathway cfel01240
Organism: Ctenocephalides felis (cat flea) (Eukaryotes > Animals > Insects > other Insecta)
The steps and any description are KEGG's general ones. This genome's genes are matched to them by orthology.
Class: Pathway map

## Adenine ribonucleotide biosynthesis, IMP => ADP,ATP (module M00049, complete in this genome)
Step 1: IMP => N6-(1,2-Dicarboxyethyl)-AMP. GTP + IMP + L-Aspartate <=> GDP + Orthophosphate + N6-(1,2-Dicarboxyethyl)-AMP (R01135, EC 6.3.4.4). Catalysed by adenylosuccinate synthase: 113363848, 113374561.
Step 2: N6-(1,2-Dicarboxyethyl)-AMP => AMP. N6-(1,2-Dicarboxyethyl)-AMP <=> Fumarate + AMP (R01083, EC 4.3.2.2). Catalysed by adenylosuccinate lyase: Adsl (113378455).
Step 3: AMP => ADP. ATP + AMP <=> 2 ADP (R00127, EC 2.7.4.3). Catalysed by adenylate kinase: Ak2 (113377211), 113382142, 113384402, 113385005; adenylate kinase: Ak6 (113368354). Alternatively: Nucleoside triphosphate + AMP <=> NDP + ADP (R00333, EC 2.7.4.10). Catalysed by nucleoside-triphosphate--adenylate kinase: 113372422, 113372675.
Step 4: ADP => ATP. ATP + NDP <=> ADP + Nucleoside triphosphate (R00331, EC 2.7.4.6). Catalysed by nucleoside-diphosphate kinase: awd (113363422), nmdyn-D6 (113381761), 113383242.

## Pyrimidine ribonucleotide biosynthesis, UMP => UDP/UTP,CDP/CTP (module M00052, complete in this genome)
Step 1: UMP <=> UDP. ATP + UMP <=> ADP + UDP (R00158, EC 2.7.4.14). Catalysed by UMP-CMP kinase: 113372847, 113386153.
Step 2: UDP <=> UTP. ATP + UDP <=> ADP + UTP (R00156, EC 2.7.4.6). Catalysed by nucleoside-diphosphate kinase: awd, nmdyn-D6, 113383242.
Step 3: UTP => CTP. ATP + UTP + Ammonia <=> ADP + Orthophosphate + CTP (R00571, EC 6.3.4.2). Catalysed by CTP synthase: Ctps (113369926). Alternatively: ATP + UTP + L-Glutamine + H2O <=> ADP + Orthophosphate + CTP + L-Glutamate (R00573, EC 6.3.4.2). Catalysed by CTP synthase: Ctps.
Step 4: CTP <=> CDP. ATP + CDP <=> ADP + CTP (R00570, EC 2.7.4.6). Catalysed by nucleoside-diphosphate kinase: awd, nmdyn-D6, 113383242.

## C1-unit interconversion, eukaryotes (module M00141, complete in this genome)
Step 1: Tetrahydrofolate => 5,10-Methylenetetrahydrofolate. 5,10-Methylenetetrahydrofolate + Glycine + H2O <=> Tetrahydrofolate + L-Serine (R00945, EC 2.1.2.1). Catalysed by glycine hydroxymethyltransferase: Shmt (113372257).
Step 2: 5,10-Methylenetetrahydrofolate <=> 5,10-Methenyltetrahydrofolate. 5,10-Methylenetetrahydrofolate + NADP+ <=> 5,10-Methenyltetrahydrofolate + NADPH (R01220, EC 1.5.1.5). Catalysed by methylenetetrahydrofolate dehydrogenase (NADP+) / methenyltetrahydrofolate cyclohydrolase / formyltetrahydrofolate synthetase: 113373247, 113373248. Alternatively: 5,10-Methylenetetrahydrofolate + NAD+ <=> 5,10-Methenyltetrahydrofolate + NADH (R01218, EC 1.5.1.15). Catalysed by methylenetetrahydrofolate dehydrogenase(NAD+) / 5,10-methenyltetrahydrofolate cyclohydrolase: 113365739, 113376951.
Step 3: 5,10-Methenyltetrahydrofolate <=> 10-Formyltetrahydrofolate. 5,10-Methenyltetrahydrofolate + H2O <=> 10-Formyltetrahydrofolate + H+ (R01655, EC 3.5.4.9). Catalysed by methylenetetrahydrofolate dehydrogenase (NADP+) / methenyltetrahydrofolate cyclohydrolase / formyltetrahydrofolate synthetase: 113373247, 113373248; methylenetetrahydrofolate dehydrogenase(NAD+) / 5,10-methenyltetrahydrofolate cyclohydrolase: 113365739, 113376951.
Step 4: 10-Formyltetrahydrofolate => Tetrahydrofolate. Tetrahydrofolate + Formate + ATP <=> ADP + Orthophosphate + 10-Formyltetrahydrofolate (R00943, EC 6.3.4.3). Catalysed by methylenetetrahydrofolate dehydrogenase (NADP+) / methenyltetrahydrofolate cyclohydrolase / formyltetrahydrofolate synthetase: 113373247, 113373248.

## Coenzyme A biosynthesis, pantothenate => CoA (module M00120, complete in this genome)
Step 1: Pantothenate => D-4'-Phosphopantothenate. ATP + Pantothenate <=> ADP + D-4'-Phosphopantothenate (R03018, EC 2.7.1.33). Catalysed by type II pantothenate kinase: 113364196.
Step 2: D-4'-Phosphopantothenate => (R)-4'-Phosphopantothenoyl-L-cysteine. ATP + D-4'-Phosphopantothenate + L-Cysteine <=> AMP + Diphosphate + (R)-4'-Phosphopantothenoyl-L-cysteine (R04230, EC 6.3.2.51). Catalysed by phosphopantothenate---cysteine ligase (ATP): Ppcs (113377358).
Step 3: (R)-4'-Phosphopantothenoyl-L-cysteine => Pantetheine 4'-phosphate. (R)-4'-Phosphopantothenoyl-L-cysteine <=> Pantetheine 4'-phosphate + CO2 (R03269, EC 4.1.1.36). Catalysed by phosphopantothenoylcysteine decarboxylase: 113386469, 113386473.
Step 4: Pantetheine 4'-phosphate => Dephospho-CoA. ATP + Pantetheine 4'-phosphate <=> Diphosphate + Dephospho-CoA (R03035, EC 2.7.7.3). Catalysed by phosphopantetheine adenylyltransferase / dephospho-CoA kinase: 113363226, 113385747.
Step 5: Dephospho-CoA => CoA. ATP + Dephospho-CoA <=> ADP + CoA (R00130, EC 2.7.1.24). Catalysed by phosphopantetheine adenylyltransferase / dephospho-CoA kinase: 113363226, 113385747.

## Lipoic acid biosynthesis, animals and bacteria, octanoyl-ACP => dihydrolipoyl-H => dihydrolipoyl-E2 (module M00883, complete in this genome)
Step 1: Octanoyl-[acp] => [Glycine cleavage system H]-N6-octanoyl-L-lysine. Octanoyl-[acp] + Glycine cleavage system H <=> [Glycine cleavage system H]-N6-octanoyl-L-lysine + Acyl-carrier protein (R12428, EC 2.3.1.181). Catalysed by lipoyl(octanoyl) transferase 2: 113370547, 113370885, 113370887.
Step 2: [Glycine cleavage system H]-N6-octanoyl-L-lysine => Dihydrolipoylprotein. [Glycine cleavage system H]-N6-octanoyl-L-lysine + [Fe-S] cluster scaffold protein carrying a [4Fe-4S]2+ cluster + 2 S-Adenosyl-L-methionine + 2 Reduced [2Fe-2S] ferredoxin + 8 H+ <=> Dihydrolipoylprotein + [Fe-S] cluster scaffold protein + 2 Hydrogen sulfide + 4 Fe2+ + 2 L-Methionine + 2 5'-Deoxyadenosine + 2 Oxidized [2Fe-2S] ferredoxin (R12424, EC 2.8.1.8). Catalysed by lipoyl synthase: Las (113363194).
Step 3: Dihydrolipoylprotein => Enzyme N6-(dihydrolipoyl)lysine. Dihydrolipoylprotein + Lipoyl-carrier protein E2 <=> Glycine cleavage system H + Enzyme N6-(dihydrolipoyl)lysine (R12432, EC 2.3.1.204). Catalysed by lipoyltransferase 1: Lipt1 (113372957).

## Glutathione biosynthesis, glutamate => glutathione (module M00118, complete in this genome)
Step 1: L-Glutamate => gamma-L-Glutamyl-L-cysteine. ATP + L-Glutamate + L-Cysteine <=> ADP + Orthophosphate + gamma-L-Glutamyl-L-cysteine (R00894, EC 6.3.2.2). Catalysed by glutamate---cysteine ligase catalytic subunit: 113377733, 113381300; glutamate---cysteine ligase regulatory subunit: 113369779, 113371518.
Step 2: gamma-L-Glutamyl-L-cysteine => Glutathione. ATP + gamma-L-Glutamyl-L-cysteine + Glycine <=> ADP + Orthophosphate + Glutathione (R00497, EC 6.3.2.3). Catalysed by glutathione synthase: 113370193.

## Heme biosynthesis, plants and bacteria, glutamate => heme (module M00121, partly present)
Step 1: L-Glutamate => L-Glutamyl-tRNA(Glu). tRNA(Glu) + L-Glutamate + ATP <=> L-Glutamyl-tRNA(Glu) + Diphosphate + AMP (R05578, EC 6.1.1.17). Catalysed by glutamyl-tRNA synthetase: 113370236, 113370246, 113370446; bifunctional glutamyl/prolyl-tRNA synthetase: 113371477, 113371530.
Step 2: L-Glutamyl-tRNA(Glu) => (S)-4-Amino-5-oxopentanoate. Reaction R04109. No gene is listed for this step.
Step 3: (S)-4-Amino-5-oxopentanoate => 5-Aminolevulinate. Reaction R02272. No gene is listed for this step.
Step 4: 5-Aminolevulinate => Porphobilinogen. 2 5-Aminolevulinate <=> Porphobilinogen + 2 H2O (R00036, EC 4.2.1.24). Catalysed by porphobilinogen synthase: 113370482, 113370521.
Step 5: Porphobilinogen => Hydroxymethylbilane. 4 Porphobilinogen + H2O <=> Hydroxymethylbilane + 4 Ammonia (R00084, EC 2.5.1.61). Catalysed by hydroxymethylbilane synthase: 113372497, 113372504.
Step 6: Hydroxymethylbilane => Uroporphyrinogen III. Reaction R03165. No gene is listed for this step.
Step 7: Uroporphyrinogen III => Coproporphyrinogen III. Uroporphyrinogen III <=> Coproporphyrinogen III + 4 CO2 (R03197, EC 4.1.1.37). Catalysed by uroporphyrinogen decarboxylase: Urod (113384596).
Step 8: Coproporphyrinogen III => Protoporphyrinogen IX. Coproporphyrinogen III + Oxygen <=> Protoporphyrinogen IX + 2 CO2 + 2 H2O (R03220, EC 1.3.3.3). Catalysed by coproporphyrinogen III oxidase: 113384729, 113384845.
Step 9: Protoporphyrinogen IX => Protoporphyrin. Protoporphyrinogen IX + 3 Oxygen <=> Protoporphyrin + 3 Hydrogen peroxide (R03222, EC 1.3.3.4). Catalysed by protoporphyrinogen/coproporphyrinogen III oxidase: 113384745, 113386746.
Step 10: Protoporphyrin => Heme. Protoporphyrin + Fe2+ <=> Heme + 2 H+ (R00310, EC 4.98.1.1). Catalysed by protoporphyrin/coproporphyrin ferrochelatase: 113366450, 113366479.

## Ubiquinone biosynthesis, eukaryotes, 4-hydroxybenzoate + polyprenyl-PP => ubiquinone (module M00128, partly present)
Step 1: 4-Hydroxybenzoate + all-trans-Polyprenyl diphosphate => 4-Hydroxy-3-polyprenylbenzoate. all-trans-Polyprenyl diphosphate + 4-Hydroxybenzoate <=> 4-Hydroxy-3-polyprenylbenzoate + Diphosphate (R05000, EC 2.5.1.39). Catalysed by 4-hydroxybenzoate polyprenyltransferase: Coq2 (113370784).
Step 2: 4-Hydroxy-3-polyprenylbenzoate => 3,4-Dihydroxy-5-polyprenylbenzoate. Reaction R08770. No gene is listed for this step.
Step 3: 3,4-Dihydroxy-5-polyprenylbenzoate => 3-Methoxy-4-hydroxy-5-polyprenylbenzoate. 3,4-Dihydroxy-5-polyprenylbenzoate + S-Adenosyl-L-methionine <=> 3-Methoxy-4-hydroxy-5-polyprenylbenzoate + S-Adenosyl-L-homocysteine (R08771, EC 2.1.1.114). Catalysed by polyprenyldihydroxybenzoate methyltransferase / 3-demethylubiquinol 3-O-methyltransferase: Coq3 (113377902).
Step 4: 3-Methoxy-4-hydroxy-5-polyprenylbenzoate => 2-Polyprenyl-6-methoxyphenol. 3-Methoxy-4-hydroxy-5-polyprenylbenzoate <=> 2-Polyprenyl-6-methoxyphenol + CO2 (R08772, EC 4.1.1.130). Catalysed by 4-hydroxy-3-methoxy-5-polyprenylbenzoate decarboxylase: Coq4 (113383453).
Step 5: 2-Polyprenyl-6-methoxyphenol => 2-Methoxy-6-all-trans-polyprenyl-1,4-benzoquinol. Reaction R13426. No gene is listed for this step.
Step 6: 2-Methoxy-6-all-trans-polyprenyl-1,4-benzoquinol => 5-Methoxy-2-methyl-3-(all-trans-polyprenyl)benzene-1,4-diol. S-Adenosyl-L-methionine + 2-Methoxy-6-all-trans-polyprenyl-1,4-benzoquinol <=> S-Adenosyl-L-homocysteine + 5-Methoxy-2-methyl-3-(all-trans-polyprenyl)benzene-1,4-diol (R09737, EC 2.1.1.201). Catalysed by 2-methoxy-6-polyprenyl-1,4-benzoquinol methylase: Coq5 (113372882).
Step 7: 5-Methoxy-2-methyl-3-(all-trans-polyprenyl)benzene-1,4-diol => 2-Polyprenyl-3-methyl-6-methoxy-1,4-benzoquinone. Reaction R13456. No gene is listed for this step.
Step 8: 2-Polyprenyl-3-methyl-6-methoxy-1,4-benzoquinone => 2-Polyprenyl-3-methyl-5-hydroxy-6-methoxy-1,4-benzoquinone. 2-Polyprenyl-3-methyl-6-methoxy-1,4-benzoquinone + NADH + Oxygen <=> 2-Polyprenyl-3-methyl-5-hydroxy-6-methoxy-1,4-benzoquinone + NAD+ + H2O (R13408, EC 1.14.13.253). Catalysed by 3-demethoxyubiquinone 3-hydroxylase (NADH): Coq7 (113365911).
Step 9: 2-Polyprenyl-3-methyl-5-hydroxy-6-methoxy-1,4-benzoquinone => Ubiquinone. 2-Polyprenyl-3-methyl-5-hydroxy-6-methoxy-1,4-benzoquinone + S-Adenosyl-L-methionine <=> Ubiquinone + S-Adenosyl-L-homocysteine (R08781, EC 2.1.1.64). Catalysed by polyprenyldihydroxybenzoate methyltransferase / 3-demethylubiquinol 3-O-methyltransferase: Coq3.

## De novo pyrimidine biosynthesis, glutamine (+ PRPP) => UMP (module M00051, partly present)
Step 1: L-Glutamine => Carbamoyl phosphate. 2 ATP + L-Glutamine + HCO3- + H2O <=> 2 ADP + Orthophosphate + L-Glutamate + Carbamoyl phosphate (R00575, EC 6.3.5.5). Catalysed by carbamoyl-phosphate synthase / aspartate carbamoyltransferase / dihydroorotase: rudimentary (113377710).
Step 2: Carbamoyl phosphate => N-Carbamoyl-L-aspartate. Carbamoyl phosphate + L-Aspartate <=> Orthophosphate + N-Carbamoyl-L-aspartate (R01397, EC 2.1.3.2). Catalysed by carbamoyl-phosphate synthase / aspartate carbamoyltransferase / dihydroorotase: rudimentary.
Step 3: N-Carbamoyl-L-aspartate => (S)-Dihydroorotate. (S)-Dihydroorotate + H2O <=> N-Carbamoyl-L-aspartate (R01993, EC 3.5.2.3). Catalysed by carbamoyl-phosphate synthase / aspartate carbamoyltransferase / dihydroorotase: rudimentary.
Step 4: (S)-Dihydroorotate => Orotate. (S)-Dihydroorotate + Quinone <=> Orotate + Hydroquinone (R01868, EC 1.3.5.2). Catalysed by dihydroorotate dehydrogenase: Dhod (113376596).
Step 5: Orotate + 5-Phospho-alpha-D-ribose 1-diphosphate => Orotidine 5'-phosphate. Orotidine 5'-phosphate + Diphosphate <=> Orotate + 5-Phospho-alpha-D-ribose 1-diphosphate (R01870, EC 2.4.2.10). Catalysed by uridine monophosphate synthetase: r-l (113384843).
Step 6: Orotidine 5'-phosphate => UMP. Orotidine 5'-phosphate <=> UMP + CO2 (R00965, EC 4.1.1.23). Catalysed by uridine monophosphate synthetase: r-l.

## Ascorbate biosynthesis, animals, glucose-1P => ascorbate (module M00129, partly present)
Step 1: D-Glucose 1-phosphate => UDP-glucose. UTP + D-Glucose 1-phosphate <=> Diphosphate + UDP-glucose (R00289, EC 2.7.7.9). Catalysed by UTP--glucose-1-phosphate uridylyltransferase: 113382842, 113383637.
Step 2: UDP-glucose => UDP-glucuronate. UDP-glucose + H2O + 2 NAD+ <=> UDP-glucuronate + 2 NADH + 2 H+ (R00286, EC 1.1.1.22). Catalysed by UDPglucose 6-dehydrogenase: sgl (113376903).
Step 3: UDP-glucuronate => beta-D-Glucuronoside. UDP-glucuronate + ROH <=> UDP + beta-D-Glucuronoside (R01383, EC 2.4.1.17). Catalysed by glucuronosyltransferase: 113363297, 113385801.
Step 4: beta-D-Glucuronoside => D-Glucuronate. H2O + beta-D-Glucuronoside <=> D-Glucuronate + Alcohol (R01478, EC 3.2.1.31). Catalysed by beta-glucuronidase: 113371439.
Step 5: D-Glucuronate => L-Gulonate. L-Gulonate + NADP+ <=> D-Glucuronate + NADPH + H+ (R01481, EC 1.1.1.2). Catalysed by alcohol dehydrogenase (NADP+): 113365855, 113365856, 113386728.
Step 6: L-Gulonate => L-Gulono-1,4-lactone. Reaction R02933. No gene is listed for this step.
Step 7: L-Gulono-1,4-lactone => Ascorbate. Reaction R03184 then R00647 or R10053. No gene is listed for this step.

## Heme biosynthesis, bacteria, glutamyl-tRNA => coproporphyrin III => heme (module M00926, partly present)
Step 1: L-Glutamyl-tRNA(Glu) => (S)-4-Amino-5-oxopentanoate. Reaction R04109. No gene is listed for this step.
Step 2: (S)-4-Amino-5-oxopentanoate => 5-Aminolevulinate. Reaction R02272. No gene is listed for this step.
Step 3: 5-Aminolevulinate => Porphobilinogen. Reaction R00036 (113370482, 113370521), as in step 4 of module M00121.
Step 4: Porphobilinogen => Hydroxymethylbilane. Reaction R00084 (113372497, 113372504), as in step 5 of module M00121.
Step 5: Hydroxymethylbilane => Uroporphyrinogen III. Reaction R03165. No gene is listed for this step.
Step 6: Uroporphyrinogen III => Coproporphyrinogen III. Reaction R03197 (Urod), as in step 7 of module M00121.
Step 7: Coproporphyrinogen III => Coproporphyrin III. Coproporphyrinogen III + 3 Oxygen <=> Coproporphyrin III + 3 Hydrogen peroxide (R04178, EC 1.3.3.15). Catalysed by protoporphyrinogen/coproporphyrinogen III oxidase: 113384745, 113386746.
Step 8: Coproporphyrin III => Fe-coproporphyrin III. Fe-coproporphyrin III + 2 H+ <=> Coproporphyrin III + Fe2+ (R11329, EC 4.99.1.9). Catalysed by protoporphyrin/coproporphyrin ferrochelatase: 113366450, 113366479.
Step 9: Fe-coproporphyrin III => Heme. Reaction R11522. No gene is listed for this step.

## Lipoic acid biosynthesis, plants and bacteria, octanoyl-ACP => dihydrolipoyl-E2/H (module M00881, partly present)
Step 1: Octanoyl-[acp] => [Lipoyl-carrier protein E2]-N6-octanoyl-L-lysine. Octanoyl-[acp] + Lipoyl-carrier protein E2 <=> [Lipoyl-carrier protein E2]-N6-octanoyl-L-lysine + Acyl-carrier protein (R12427, EC 2.3.1.181). Catalysed by lipoyltransferase 1: Lipt1.
Step 2: [Lipoyl-carrier protein E2]-N6-octanoyl-L-lysine => Enzyme N6-(dihydrolipoyl)lysine. [Lipoyl-carrier protein E2]-N6-octanoyl-L-lysine + [Fe-S] cluster scaffold protein carrying a [4Fe-4S]2+ cluster + 2 S-Adenosyl-L-methionine + 2 Reduced [2Fe-2S] ferredoxin + 8 H+ <=> Enzyme N6-(dihydrolipoyl)lysine + [Fe-S] cluster scaffold protein + 2 Hydrogen sulfide + 4 Fe2+ + 2 L-Methionine + 2 5'-Deoxyadenosine + 2 Oxidized [2Fe-2S] ferredoxin (R12423, EC 2.8.1.8). Catalysed by lipoyl synthase: Las.
Step 3: From the substrate of step 1: Octanoyl-[acp] => [Glycine cleavage system H]-N6-octanoyl-L-lysine. Reaction R12428 (113370547, 113370885, 113370887), as in step 1 of module M00883.
Step 4: [Glycine cleavage system H]-N6-octanoyl-L-lysine => Dihydrolipoylprotein. Reaction R12424 (Las), as in step 2 of module M00883.

## Molybdenum cofactor biosynthesis, GTP => molybdenum cofactor (module M00880, partly present)
Step 1: GTP => (8S)-3',8-Cyclo-7,8-dihydroguanosine 5'-triphosphate. GTP + S-Adenosyl-L-methionine + Reduced acceptor <=> (8S)-3',8-Cyclo-7,8-dihydroguanosine 5'-triphosphate + 5'-Deoxyadenosine + L-Methionine + Acceptor (R09394, EC 4.1.99.22). Catalysed by GTP 3',8-cyclase / cyclic pyranopterin monophosphate synthase: 113376934.
Step 2: (8S)-3',8-Cyclo-7,8-dihydroguanosine 5'-triphosphate => Precursor Z. (8S)-3',8-Cyclo-7,8-dihydroguanosine 5'-triphosphate + H2O <=> Precursor Z + Diphosphate (R11372, EC 4.6.1.17). Catalysed by GTP 3',8-cyclase / cyclic pyranopterin monophosphate synthase: 113376934.
Step 3: Precursor Z => Molybdopterin. Reaction R09395. No gene is listed for this step.
Step 4: Molybdopterin => Adenylated molybdopterin. ATP + Molybdopterin <=> Diphosphate + Adenylated molybdopterin (R09726, EC 2.7.7.75). Catalysed by gephyrin: 113383506, cin (113383508).
Step 5: Adenylated molybdopterin => Molybdoenzyme molybdenum cofactor. Adenylated molybdopterin + Molybdate <=> Molybdoenzyme molybdenum cofactor + AMP + H2O (R09735, EC 2.10.1.1). Catalysed by gephyrin: 113383506, cin.

## Further reactions
- Malonyl-[acp] methyl ester => 3-Ketoglutaryl-[acp] methyl ester. Malonyl-[acp] methyl ester + Malonyl-[acyl-carrier protein] <=> 3-Ketoglutaryl-[acp] methyl ester + CO2 + Acyl-carrier protein (R10115, EC 2.3.1.179). Catalysed by 3-oxoacyl-[acyl-carrier-protein] synthase II: 113370762, 113372295, 113372523.
- Glutaryl-[acp] methyl ester => 3-Ketopimeloyl-[acp] methyl ester. Glutaryl-[acp] methyl ester + Malonyl-[acyl-carrier protein] <=> 3-Ketopimeloyl-[acp] methyl ester + CO2 + Acyl-carrier protein (R10119, EC 2.3.1.179). Catalysed by 3-oxoacyl-[acyl-carrier-protein] synthase II: 113370762, 113372295, 113372523.
- Riboflavin => FMN. ATP + Riboflavin <=> ADP + FMN (R00549, EC 2.7.1.26). Catalysed by riboflavin kinase: 113384432.
- FMN => FAD. ATP + FMN <=> Diphosphate + FAD (R00161, EC 2.7.7.2). Catalysed by FAD synthetase: 113384439.
- 5-Methoxy-2-methyl-3-(all-trans-polyprenyl)benzene-1,4-diol => 3-Demethylubiquinol. 5-Methoxy-2-methyl-3-(all-trans-polyprenyl)benzene-1,4-diol + Reduced acceptor + Oxygen <=> 3-Demethylubiquinol + Acceptor + H2O (R12067, EC 1.14.99.60). Catalysed by 3-demethoxyubiquinol 3-hydroxylase: Coq7.
- L-Tryptophan => L-Formylkynurenine. L-Tryptophan + Oxygen <=> L-Formylkynurenine (R00678, EC 1.13.11.11). Catalysed by tryptophan 2,3-dioxygenase: vermilion (113387741).
- L-Formylkynurenine => L-Kynurenine. L-Formylkynurenine + H2O <=> Formate + L-Kynurenine (R01959, EC 3.5.1.9). Catalysed by arylformamidase: 113371315.
- L-Kynurenine => 3-Hydroxy-L-kynurenine. L-Kynurenine + Oxygen + NADPH + H+ <=> 3-Hydroxy-L-kynurenine + NADP+ + H2O (R01960, EC 1.14.13.9). Catalysed by kynurenine 3-monooxygenase: 113385157, 113386676, 113386677.
- Deamino-NAD+ => NAD+. ATP + Deamino-NAD+ + L-Glutamine + H2O <=> AMP + Diphosphate + NAD+ + L-Glutamate (R00257, EC 6.3.5.1). Catalysed by NAD+ synthase (glutamine-hydrolysing): Nadsyn (113374044).
- D-Fructose 6-phosphate => D-Mannose 6-phosphate. D-Mannose 6-phosphate <=> D-Fructose 6-phosphate (R00772, EC 5.3.1.8). Catalysed by mannose-6-phosphate isomerase: Mpi (113370825).
- D-Mannose 6-phosphate <=> D-Mannose 1-phosphate (R01818, EC 5.4.2.8). Catalysed by phosphomannomutase: 113383015, 113383798.
- D-Mannose 1-phosphate => GDP-mannose. GTP + D-Mannose 1-phosphate <=> Diphosphate + GDP-mannose (R00885, EC 2.7.7.13). Catalysed by mannose-1-phosphate guanylyltransferase: 113366581, 113367988, Gmppa (113382939).
- Glycine => 5-Aminolevulinate. Succinyl-CoA + Glycine <=> 5-Aminolevulinate + CoA + CO2 (R00830, EC 2.3.1.37). Catalysed by 5-aminolevulinate synthase: 113370162, 113370163, 113370166.
- Dihydrofolate <=> Tetrahydrofolate. Tetrahydrofolate + NAD+ <=> Dihydrofolate + NADH + H+ (R00936, EC 1.5.1.3). Catalysed by dihydrofolate reductase: Dhfr (113387850).
- Dihydrofolate <=> Tetrahydrofolate. Tetrahydrofolate + NADP+ <=> Dihydrofolate + NADPH + H+ (R00939, EC 1.5.1.3). Catalysed by dihydrofolate reductase: Dhfr.
- 2-Oxo-3-hydroxy-4-phosphobutanoate <=> O-Phospho-4-hydroxy-L-threonine. O-Phospho-4-hydroxy-L-threonine + 2-Oxoglutarate <=> 2-Oxo-3-hydroxy-4-phosphobutanoate + L-Glutamate (R05085, EC 2.6.1.52). Catalysed by phosphoserine aminotransferase: 113389006, 113389218.
- Pyridoxine phosphate => Pyridoxal phosphate. Pyridoxine phosphate + Oxygen <=> Hydrogen peroxide + Pyridoxal phosphate (R00278, EC 1.4.3.5). Catalysed by pyridoxamine 5'-phosphate oxidase: 113372582.
- Thiamin monophosphate => Thiamine. Thiamin monophosphate + H2O <=> Thiamine + Orthophosphate (R02135, EC 3.1.3.1). Catalysed by alkaline phosphatase: 113363730, 113364318, 113370705, 113370715, 113375957, 113384492, 113386967.
- Thiamine => Thiamin diphosphate. ATP + Thiamine <=> AMP + Thiamin diphosphate (R00619, EC 2.7.6.2). Catalysed by thiamine pyrophosphokinase: 113383327, 113383328.
- L-Valine <=> 3-Methyl-2-oxobutanoic acid. L-Valine + 2-Oxoglutarate <=> 3-Methyl-2-oxobutanoic acid + L-Glutamate (R01214, EC 2.6.1.42). Catalysed by branched-chain amino acid aminotransferase: 113367233.
- 3-Aminopropanal => beta-Alanine. 3-Aminopropanal + NAD+ + H2O <=> beta-Alanine + NADH + H+ (R00904, EC 1.2.1.3). Catalysed by aldehyde dehydrogenase (NAD+): 113365506, 113374098.
- 7,8-Dihydroneopterin 3'-triphosphate => 7,8-Dihydroneopterin. 7,8-Dihydroneopterin 3'-triphosphate + 3 H2O <=> 7,8-Dihydroneopterin + 3 Orthophosphate (R04620, EC 3.1.3.1). Catalysed by alkaline phosphatase: 113363730, 113364318, 113370705, 113370715, 113375957, 113384492, 113386967.
- Phylloquinol => Vitamin K1 epoxide. Gla protein + Vitamin K1 epoxide + H2O <=> Gla protein precursor + Phylloquinol + CO2 + Oxygen (R05144, EC 4.1.1.90). Catalysed by vitamin K-dependent gamma-carboxylase: 113375535.
- Vitamin K1 epoxide => Phylloquinone. Phylloquinone + Oxidized dithiothreitol + H2O <=> Vitamin K1 epoxide + Dithiothreitol (R03511, EC 1.17.4.4). Catalysed by vitamin-K-epoxide reductase (warfarin-sensitive): 113376005, 113386337.
- Heme => Heme O. Heme + H2O + trans,trans-Farnesyl diphosphate <=> Heme O + Diphosphate (R07411, EC 2.5.1.141). Catalysed by heme o synthase: Cox10 (113363596).
- Heme O => Heme A. Heme O + H2O + 2 Acceptor <=> Heme A + 2 Reduced acceptor (R07412, EC 1.17.99.9). Catalysed by heme a synthase: 113376884.
- 7,8-Dihydroneopterin 3'-triphosphate => 6-Pyruvoyltetrahydropterin. 7,8-Dihydroneopterin 3'-triphosphate <=> 6-Pyruvoyltetrahydropterin + Triphosphate (R04286, EC 4.2.3.12). Catalysed by 6-pyruvoyltetrahydropterin/6-carboxytetrahydropterin synthase: 113367277, 113367700, 113381749.
- Menaquinol => 2,3-Epoxymenaquinone. 2,3-Epoxymenaquinone + Gla protein + H2O <=> Menaquinol + Gla protein precursor + CO2 + Oxygen (R09991, EC 4.1.1.90). Catalysed by vitamin K-dependent gamma-carboxylase: 113375535.
- 2,3-Epoxymenaquinone => Menaquinone. 2,3-Epoxymenaquinone + Dithiothreitol <=> Menaquinone + Oxidized dithiothreitol + H2O (R09992, EC 1.17.4.4). Catalysed by vitamin-K-epoxide reductase (warfarin-sensitive): 113376005, 113386337.
- NAD+ => NADP+. ATP + NAD+ <=> ADP + NADP+ (R00104, EC 2.7.1.23). Catalysed by NAD+ kinase: 113372247, 113372756, 113378329.
- Dihydrofolate <=> Folate. Dihydrofolate + NAD+ <=> Folate + NADH + H+ (R02235, EC 1.5.1.3). Catalysed by dihydrofolate reductase: Dhfr.
- Folate => Tetrahydrofolate. Tetrahydrofolate + 2 NAD+ <=> Folate + 2 NADH + 2 H+ (R00937, EC 1.5.1.3). Catalysed by dihydrofolate reductase: Dhfr.
- Folate => Tetrahydrofolate. Tetrahydrofolate + 2 NADP+ <=> Folate + 2 NADPH + 2 H+ (R00940, EC 1.5.1.3). Catalysed by dihydrofolate reductase: Dhfr.
- Dihydrofolate <=> Folate. Dihydrofolate + NADP+ <=> Folate + NADPH + H+ (R02236, EC 1.5.1.3). Catalysed by dihydrofolate reductase: Dhfr.
- Enzyme N6-(dihydrolipoyl)lysine <=> Enzyme N6-(lipoyl)lysine. Enzyme N6-(dihydrolipoyl)lysine + NAD+ <=> Enzyme N6-(lipoyl)lysine + NADH + H+ (R07618, EC 1.8.1.4). Catalysed by dihydrolipoyl dehydrogenase: 113376882.
- Pyridoxal <=> Pyridoxal phosphate. Pyridoxal phosphate + H2O <=> Pyridoxal + Orthophosphate (R00173, EC 3.1.3.74). Catalysed by pyridoxal phosphate phosphatase PHOSPHO2: 113367831.
- Pyridoxal <=> Pyridoxal phosphate. ATP + Pyridoxal <=> ADP + Pyridoxal phosphate (R00174, EC 2.7.1.35). Catalysed by pyridoxine kinase: 113369912.
- L-Methionine => S-Adenosyl-L-methionine. Orthophosphate + Diphosphate + S-Adenosyl-L-methionine <=> ATP + L-Methionine + H2O (R00177, EC 2.5.1.6). Catalysed by S-adenosylmethionine synthetase: 113377299.
- Nicotinate => Nicotinate D-ribonucleotide. Nicotinate D-ribonucleotide + Diphosphate + ADP + Orthophosphate <=> Nicotinate + 5-Phospho-alpha-D-ribose 1-diphosphate + ATP + H2O + H+ (R01724, EC 6.3.4.21). Catalysed by nicotinate phosphoribosyltransferase: 113369399, Naprt (113380543), 113382575.
- Pyridoxine <=> Pyridoxine phosphate. ATP + Pyridoxine <=> ADP + Pyridoxine phosphate (R01909, EC 2.7.1.35). Catalysed by pyridoxine kinase: 113369912.
- Pyridoxine <=> Pyridoxine phosphate. Pyridoxine + Orthophosphate <=> Pyridoxine phosphate + H2O (R01911, EC 3.1.3.74). Catalysed by pyridoxal phosphate phosphatase PHOSPHO2: 113367831.
- Retinol <=> Retinal. Retinol + NAD+ <=> Retinal + NADH + H+ (R02124, EC 1.1.1.105). Catalysed by all-trans-retinol dehydrogenase (NAD+): 113375495, 113376594, 113377291.
- 3-(4-Hydroxyphenyl)pyruvate => Homogentisate. 3-(4-Hydroxyphenyl)pyruvate + Oxygen <=> Homogentisate + CO2 (R02521, EC 1.13.11.27). Catalysed by 4-hydroxyphenylpyruvate dioxygenase: 113370167, 113371588.
- L-Cysteine => [Enzyme]-S-sulfanylcysteine. [Enzyme]-cysteine + L-Cysteine <=> [Enzyme]-S-sulfanylcysteine + L-Alanine (R07460, EC 2.8.1.7). Catalysed by cysteine desulfurase: Nfs1 (113366547).
- Retinol <=> Retinal. Retinol + NADP+ <=> Retinal + NADPH + H+ (R08379, EC 1.1.1.300). Catalysed by retinol dehydrogenase 12: 113372289, 113385493.
- 7,8-Dihydrobiopterin => Tetrahydrobiopterin. Tetrahydrobiopterin + NADP+ <=> 7,8-Dihydrobiopterin + NADPH + H+ (R11765, EC 1.5.1.3). Catalysed by dihydrofolate reductase: Dhfr.
- THF-polyglutamate => Tetrahydrofolate. THF-polyglutamate + (n-1) H2O <=> Tetrahydrofolate + (n-1) L-Glutamate (R04242, EC 3.4.19.9). Catalysed by gamma-glutamyl hydrolase: 113388194, 113388195.

## Modules complete in this genome
- Adenine ribonucleotide biosynthesis, IMP => ADP,ATP (M00049)
- Pyrimidine ribonucleotide biosynthesis, UMP => UDP/UTP,CDP/CTP (M00052)
- C1-unit interconversion, eukaryotes (M00141)
- Glutathione biosynthesis, glutamate => glutathione (M00118)
- Coenzyme A biosynthesis, pantothenate => CoA (M00120)
- Lipoic acid biosynthesis, eukaryotes, octanoyl-ACP => dihydrolipoyl-H (M00882)
- Lipoic acid biosynthesis, animals and bacteria, octanoyl-ACP => dihydrolipoyl-H => dihydrolipoyl-E2 (M00883)
